PWY-8279 in an organism or community that the file does not name
Subsystem of filtered-Reactions.tbl (DriesClose/Validation-PaRMMoSaHN), a genome-scale metabolic model of an organism or community that the file does not name. It holds 36 reactions and 6 genes.

reaction | equation | compartment | EC | gene rule | PMID
(3R)-3-Hydroxybutanoyl-[acyl-carrier-protein] hydro-lyase | (R)-3-Hydroxybutanoyl-[acyl-carrier protein] -> H2O + But-2-enoyl-[acyl-carrier protein] | cytosol | 4.2.1.59, 4.2.1.58, 4.2.1.60, 4.2.1.61 | EABAIN_02765 or EABAIN_04210 | -
3-hydroxyacyl-[acyl-carrier-protein] dehydratase (n-C4:0) | (R)-3-Hydroxyacyl-[acyl-carrier protein] <-> H2O + But-2-enoyl-[acyl-carrier protein] | cytosol | 4.2.1.59, 4.2.1.58, 4.2.1.60, 4.2.1.61 | EABAIN_02765 or EABAIN_04210 | -
(3R)-3-Hydroxybutanoyl-[acyl-carrier-protein] hydro-lyase | D-3-Hydroxyhexanoyl-[acp] <-> H2O + (2E)-Hexenoyl-[acp] | cytosol | 4.2.1.59, 4.2.1.58, 4.2.1.60, 4.2.1.61 | EABAIN_02765 or EABAIN_03965 or EABAIN_04210 | -
Hexanoyl-[acyl-carrier protein]:oxoacyl- and enoyl-reducing and thioester-hydrolysing) | H+ + NADPH + (2E)-Hexenoyl-[acp] -> NADP + Hexanoyl-ACP | cytosol | 1.3.1.10, 1.3.1.104, 1.3.1.39 | EABAIN_02770 or EABAIN_03965 | -
hexanoyl-[acyl-carrier protein]:malonyl-[acyl-carrier-protein] C-acyltransferase (decarboxylating) | H+ + Hexanoyl-ACP + Malonyl-acyl-carrierprotein- -> CO2 + 3-oxooctanoyl-acp + ACP | cytosol | 2.3.1.180 | EABAIN_03965 or EABAIN_04180 or EABAIN_04200 | -
(3R)-3-Hydroxypalmitoyl-[acyl-carrier-protein] hydro-lyase | R-3-hydroxypalmitoyl-acyl-carrierprotein- <-> H2O + (2E)-Hexadecenoyl-[acp] | cytosol | 4.2.1.59, 4.2.1.58, 4.2.1.60, 4.2.1.61 | EABAIN_02765 or EABAIN_03965 or EABAIN_04210 | -
trans hexadecenoyl-[acp] reductase (NADPH, B-specific) | H+ + NADPH + (2E)-Hexadecenoyl-[acp] <-> NADP + Palmitoyl-ACP | cytosol | 1.3.1.10, 1.3.1.104, 1.3.1.39 | EABAIN_02770 | -
3-oxoacyl-[acyl-carrier-protein] synthase (n-C18:0) | H+ + Malonyl-acyl-carrierprotein- + Palmitoyl-ACP -> CO2 + ACP + 3-Oxooctadecanoyl-[acyl-carrier protein] | cytosol | 2.3.1.179, 2.3.1.41 | EABAIN_04200 | -
(3R)-3-Hydroxybutanoyl-[acyl-carrier-protein] hydro-lyase | (R)-3-Hydroxydecanoyl-[acyl-carrier protein] <-> H2O + (2E)-Decenoyl-[acp] | cytosol | 4.2.1.59, 4.2.1.58, 4.2.1.60, 4.2.1.61 | EABAIN_02765 or EABAIN_03965 or EABAIN_04210 | -
(3R)-3-Hydroxybutanoyl-[acyl-carrier-protein] hydro-lyase | (R)-3-Hydroxyoctanoyl-[acyl-carrier protein] -> H2O + (2E)-Octenoyl-[acp] | cytosol | 4.2.1.59, 4.2.1.58, 4.2.1.60, 4.2.1.61 | EABAIN_02765 or EABAIN_03965 or EABAIN_04210 | -
Octanoyl-[acyl-carrier protein]:malonyl-CoA C-acyltransferase(decarboxylating, oxoacyl- and enoyl-reducing and thioester-hydrolysing) | H+ + NADPH + (2E)-Octenoyl-[acp] -> NADP + Octanoyl-ACP | cytosol | 1.3.1.10, 1.3.1.104, 1.3.1.39 | EABAIN_02770 or EABAIN_03965 | -
Octanoyl-[acyl-carrier protein]:malonyl-[acyl-carrier-protein] C-acyltransferase (decarboxylating) | H+ + Octanoyl-ACP + Malonyl-acyl-carrierprotein- -> CO2 + 3-oxodecanoyl-acp + ACP | cytosol | 2.3.1.180 | EABAIN_03965 or EABAIN_04180 or EABAIN_04200 | -
(3R)-3-Hydroxypalmitoyl-[acyl-carrier-protein] hydro-lyase | HMA <-> H2O + (2E)-Tetradecenoyl-[acp] | cytosol | 4.2.1.59, 4.2.1.58, 4.2.1.60, 4.2.1.61 | EABAIN_02765 or EABAIN_03965 or EABAIN_04210 | -
Tetradecanoyl-[acyl-carrier protein]:malonyl-[acyl-carrier-protein] C-acyltransferase (decarboxylating) | H+ + Myristoyl-ACP + Malonyl-acyl-carrierprotein- -> CO2 + 3-oxohexadecanoyl-acp + ACP | cytosol | 2.3.1.180 | EABAIN_03965 or EABAIN_04180 or EABAIN_04200 | -
butyryl-[acyl-carrier protein]:malonyl-[acyl-carrier-protein] C-acyltransferase (decarboxylating) | H+ + Butyryl-ACP + Malonyl-acyl-carrierprotein- -> CO2 + 3-Oxohexanoyl-[acp] + ACP | cytosol | 2.3.1.180 | EABAIN_03965 or EABAIN_04180 or EABAIN_04200 | -
Decanoyl-[acyl-carrier protein]:malonyl-[acyl-carrier-protein] C-acyltransferase (decarboxylating) | H+ + Decanoyl-ACP + Malonyl-acyl-carrierprotein- -> CO2 + 3-oxododecanoyl-acp + ACP | cytosol | 2.3.1.180 | EABAIN_03965 or EABAIN_04180 or EABAIN_04200 | -
Dodecanoyl-[acyl-carrier protein]: malonyl-CoA C-acyltransferase(decarboxylating, oxoacyl- and enoyl-reducing and thioester-hydrolysing) | H+ + NADPH + (2E)-Dodecenoyl-[acp] -> NADP + Dodecanoyl-ACP | cytosol | 1.3.1.10, 1.3.1.104, 1.3.1.39 | EABAIN_02770 or EABAIN_03965 | -
dodecanoyl-[acyl-carrier-protein]:malonyl-[acyl-carrier-protein] C-acyltransferase (decarboxylating) | H+ + Dodecanoyl-ACP + Malonyl-acyl-carrierprotein- -> CO2 + 3-oxotetradecanoyl-acp + ACP | cytosol | 2.3.1.180 | EABAIN_03965 or EABAIN_04180 or EABAIN_04200 | -
Acyl-[acyl-carrier protein]:NADP+ oxidoreductase (A-specific) | H+ + NADPH + trans-2,3-Dehydroacyl-[acyl-carrier protein] -> NADP + Acyl-[acyl-carrier protein] | cytosol | 1.3.1.10, 1.3.1.104, 1.3.1.39 | EABAIN_02770 | -
(3R)-3-Hydroxypalmitoyl-[acyl-carrier protein] hydro-lyase | R-3-hydroxypalmitoyl-acyl-carrierprotein- <-> H2O + 2-Hexadecenoyl-[acyl-carrier protein] | cytosol | 4.2.1.59, 4.2.1.58, 4.2.1.60, 4.2.1.61 | EABAIN_02765 or EABAIN_04210 | -
3-hydroxyacyl-[acyl-carrier-protein] dehydratase (n-C12:1) | (R)-3-hydroxy-cis-dodec-5-enoyl-[acyl-carrier protein] -> H2O + trans-3-cis-5-dodecenoyl-[acyl-carrier protein] | cytosol | 4.2.1.59, 4.2.1.58, 4.2.1.60, 4.2.1.61 | EABAIN_02765 or EABAIN_04210 | -
3-hydroxyacyl-[acyl-carrier-protein] dehydratase (n-C14:1) | (R)-3-hydroxy-cis-myristol-7-eoyl-[acyl-carrier protein] -> H2O + trans-3-cis-7-myristoleoyl-[acyl-carrier protein] | cytosol | 4.2.1.59, 4.2.1.58, 4.2.1.60, 4.2.1.61 | EABAIN_02765 or EABAIN_04210 | -
3-hydroxyacyl-[acyl-carrier-protein] dehydratase (n-C16:1) | (R)-3-hydroxy-cis-palm-9-eoyl-[acyl-carrier protein] -> H2O + trans-3-cis-9-palmitoleoyl-[acyl-carrier protein] | cytosol | 4.2.1.59, 4.2.1.58, 4.2.1.60, 4.2.1.61 | EABAIN_02765 or EABAIN_04210 | -
3-hydroxyacyl-[acyl-carrier-protein] dehydratase (n-C18:0) | R-3-Hydroxyoctadecanoyl-acyl-carrierprotein- -> H2O + trans-octadec-2-enoyl-[acyl-carrier protein] | cytosol | 4.2.1.59, 4.2.1.58, 4.2.1.60, 4.2.1.61 | EABAIN_02765 or EABAIN_04210 | -
3-hydroxyacyl-[acyl-carrier-protein] dehydratase (n-C18:1) | (R)-3-hydroxy-cis-vacc-11-enoyl-[acyl-carrier protein] -> H2O + trans-3-cis-11-vacceoyl-[acyl-carrier protein] | cytosol | 4.2.1.59, 4.2.1.58, 4.2.1.60, 4.2.1.61 | EABAIN_02765 or EABAIN_04210 | -
3-oxoacyl-[acyl-carrier-protein] synthase (n-C12:1) | H+ + Malonyl-acyl-carrierprotein- + cis-dec-3-enoyl-[acyl-carrier protein] -> CO2 + ACP + 3-oxo-cis-dodec-5-enoyl-[acyl-carrier protein] | cytosol | 2.3.1.179, 2.3.1.41 | EABAIN_04200 | -
3-oxoacyl-[acyl-carrier-protein] synthase (n-C14:1) | H+ + Malonyl-acyl-carrierprotein- + cis-dodec-5-enoyl-[acyl-carrier protein] -> CO2 + ACP + 3-oxo-cis-myristol-7-eoyl-[acyl-carrier protein] | cytosol | 2.3.1.179, 2.3.1.41 | EABAIN_04200 | -
3-oxoacyl-[acyl-carrier-protein] synthase (n-C16:1) | H+ + Malonyl-acyl-carrierprotein- + Tetradecenoyl-ACP -> CO2 + ACP + 3-oxo-cis-palm-9-eoyl-[acyl-carrier protein] | cytosol | 2.3.1.179, 2.3.1.41 | EABAIN_04200 | -
3-oxoacyl-[acyl-carrier-protein] synthase (n-C18:1) | H+ + Malonyl-acyl-carrierprotein- + Hexadecenoyl-ACP -> CO2 + ACP + 3-oxo-cis-vacc-11-enoyl-[acyl-carrier protein] | cytosol | 2.3.1.179, 2.3.1.41 | EABAIN_04200 | -
b-ketoacyl synthetase (Iso-C14:0) | 12 H+ + 8 NADPH + 4 Malonyl-acyl-carrierprotein- + Iso-C6:0 ACP -> 4 H2O + 4 CO2 + 8 NADP + 4 ACP + Iso-C14:0 ACP | cytosol | 2.3.1.179, 2.3.1.41 | EABAIN_04200 | -
b-ketoacyl synthetase (Iso-C15:0) | 12 H+ + 8 NADPH + 4 Malonyl-acyl-carrierprotein- + Iso-C7:0 ACP -> 4 H2O + 4 CO2 + 8 NADP + 4 ACP + iso-C15:0 ACP | cytosol | 2.3.1.179, 2.3.1.41 | EABAIN_04200 | -
b-ketoacyl synthetase (C15:0) | 15 H+ + 10 NADPH + 5 Malonyl-acyl-carrierprotein- + Fatty Acid (n-C5:0 ACP) -> 5 H2O + 5 CO2 + 10 NADP + 5 ACP + pentadecanoyl-ACP (n-C15:0ACP) | cytosol | 2.3.1.179, 2.3.1.41 | EABAIN_04200 | -
b-ketoacyl synthetase (Iso-C16:0) | 15 H+ + 10 NADPH + 5 Malonyl-acyl-carrierprotein- + Iso-C6:0 ACP -> 5 H2O + 5 CO2 + 10 NADP + 5 ACP + Iso-C16:0 ACP | cytosol | 2.3.1.179, 2.3.1.41 | EABAIN_04200 | -
b-ketoacyl synthetase (C17:0) | 18 H+ + 12 NADPH + 6 Malonyl-acyl-carrierprotein- + Fatty Acid (n-C5:0 ACP) -> 6 H2O + 6 CO2 + 12 NADP + 6 ACP + heptadecanoyl-ACP (n-C17:0ACP) | cytosol | 2.3.1.179, 2.3.1.41 | EABAIN_04200 | -
MALONYL-ACPDECARBOX-RXN | H+ + Malonyl-acyl-carrierprotein- -> CO2 + Acetyl-ACP | cytosol | 2.3.1.179, 2.3.1.41 | EABAIN_04200 | -
Acyl-[acyl-carrier-protein]:malonyl-[acyl-carrier-protein] C-acyltransferase (decarboxylating) | H+ + Malonyl-acyl-carrierprotein- + Acetyl-ACP -> CO2 + Acetoacetyl-ACP + ACP | cytosol | 2.3.1.180 | EABAIN_03965 or EABAIN_04180 or EABAIN_04200 | -